One subsystem of AGORA2 Salmonella enterica subsp enterica serovar Newport str CVM 22513, a genome-scale metabolic model of Salmonella enterica subsp enterica serovar Newport str CVM 22513, version 2.01: 18 reactions and 9 genes.

- L-alanyl-L-aspartate + H2O ⇌ L-alanine + L-aspartate in the cytosol. Hydrolysis of L-alanyl-L-aspartate (EC 3.4.11.23), encoded by (SEEN513_RS15855 or WP_001018214.1) or SEEN513_RS17675 or SEEN513_RS11535 or SEEN513_RS15275 or SEEN513_RS12500 or (WP_000133541.1 or SEEN513_RS03170) or (SEEN513_RS12500 or SEEN513_RS17470). MetaNetX MNXR63966.
- L-alanyl-L-glutamine + H2O ⇌ L-alanine + L-glutamine in the cytosol. Hydrolysis of L-alanyl-L-glutamine (EC 3.4.11.23), encoded by (SEEN513_RS15855 or WP_001018214.1) or SEEN513_RS17675 or SEEN513_RS11535 or SEEN513_RS15275 or SEEN513_RS12500 or (WP_000133541.1 or SEEN513_RS03170) or (SEEN513_RS12500 or SEEN513_RS17470). MetaNetX MNXR63967.
- L-alanyl-L-glutamate + H2O ⇌ L-alanine + L-glutamate in the cytosol. Hydrolysis of L-alanyl-L-glutamate (EC 3.4.11.23), encoded by (WP_001018214.1 or SEEN513_RS15855) or SEEN513_RS17675 or SEEN513_RS11535 or SEEN513_RS15275 or SEEN513_RS12500 or (SEEN513_RS03170 or WP_000133541.1) or (SEEN513_RS17470 or SEEN513_RS12500). MetaNetX MNXR46338.
- L-alanylglycine + H2O ⇌ L-alanine + Glycine in the cytosol. Hydrolysis of L-alanylglycine (EC 3.4.11.23), encoded by (WP_001018214.1 or SEEN513_RS15855) or SEEN513_RS17675 or SEEN513_RS11535 or SEEN513_RS15275 or SEEN513_RS12500 or (SEEN513_RS03170 or WP_000133541.1) or (SEEN513_RS17470 or SEEN513_RS12500). MetaNetX MNXR63968.
- L-alanyl-L-histidine + H2O ⇌ L-alanine + L-histidine in the cytosol. Hydrolysis of L-alanyl-L-histidine (EC 3.4.11.23), encoded by (WP_001018214.1 or SEEN513_RS15855) or SEEN513_RS17675 or SEEN513_RS11535 or SEEN513_RS15275 or SEEN513_RS12500 or (WP_000133541.1 or SEEN513_RS03170) or (SEEN513_RS12500 or SEEN513_RS17470). MetaNetX MNXR63969.
- L-alanyl-L-leucine + H2O ⇌ L-alanine + L-leucine in the cytosol. Hydrolysis of L-alanyl-L-leucine (EC 3.4.11.23), encoded by (SEEN513_RS15855 or WP_001018214.1) or SEEN513_RS17675 or SEEN513_RS11535 or SEEN513_RS15275 or SEEN513_RS12500 or (WP_000133541.1 or SEEN513_RS03170) or (SEEN513_RS12500 or SEEN513_RS17470). MetaNetX MNXR14387.
- L-alanyl-L-threonine + H2O ⇌ L-alanine + L-threonine in the cytosol. Hydrolysis of L-alanyl-L-threonine (EC 3.4.11.23), encoded by (SEEN513_RS15855 or WP_001018214.1) or SEEN513_RS17675 or SEEN513_RS11535 or SEEN513_RS15275 or SEEN513_RS12500 or (WP_000133541.1 or SEEN513_RS03170) or (SEEN513_RS17470 or SEEN513_RS12500). MetaNetX MNXR80879.
- H2O + L-methionyl-L-alanine ⇌ L-alanine + L-methionine in the cytosol. Hydrolysis of L-methionyl-L-alanine (EC 3.4.11.23), encoded by (SEEN513_RS15855 or WP_001018214.1) or SEEN513_RS17675 or SEEN513_RS11535 or SEEN513_RS15275 or SEEN513_RS12500 or (SEEN513_RS03170 or WP_000133541.1) or (SEEN513_RS12500 or SEEN513_RS17470). MetaNetX MNXR80876.
- Glycyl-L-methionine + H2O ⇌ Glycine + L-methionine in the cytosol. Hydrolysis of Glycyl-L-methionine (EC 3.4.11.23), encoded by (SEEN513_RS15855 or WP_001018214.1) or SEEN513_RS17675 or SEEN513_RS11535 or SEEN513_RS15275 or SEEN513_RS12500 or (WP_000133541.1 or SEEN513_RS03170) or (SEEN513_RS17470 or SEEN513_RS12500). MetaNetX MNXR63965.
- Glycyl-L-asparagine + H2O ⇌ L-asparagine + Glycine in the cytosol. Hydrolysis of Glycyl-L-asparagine (EC 3.4.11.23), encoded by (WP_001018214.1 or SEEN513_RS15855) or SEEN513_RS17675 or SEEN513_RS11535 or SEEN513_RS15275 or SEEN513_RS12500 or (SEEN513_RS03170 or WP_000133541.1) or (SEEN513_RS17470 or SEEN513_RS12500). MetaNetX MNXR63971.
- Glycyl-L-aspartate + H2O ⇌ L-aspartate + Glycine in the cytosol. Hydrolysis of Glycyl-L-aspartate (EC 3.4.11.23), encoded by (SEEN513_RS15855 or WP_001018214.1) or SEEN513_RS17675 or SEEN513_RS11535 or SEEN513_RS15275 or SEEN513_RS12500 or (SEEN513_RS03170 or WP_000133541.1) or (SEEN513_RS12500 or SEEN513_RS17470). MetaNetX MNXR63975.
- Glycyl-L-glutamine + H2O ⇌ L-glutamine + Glycine in the cytosol. Hydrolysis of Glycyl-L-glutamine (EC 3.4.11.23), encoded by (SEEN513_RS15855 or WP_001018214.1) or SEEN513_RS17675 or SEEN513_RS11535 or SEEN513_RS15275 or SEEN513_RS12500 or (SEEN513_RS03170 or WP_000133541.1) or (SEEN513_RS12500 or SEEN513_RS17470). MetaNetX MNXR63972.
- Glycyl-L-glutamate + H2O ⇌ L-glutamate + Glycine in the cytosol. Hydrolysis of Glycyl-L-glutamate (EC 3.4.11.23), encoded by (WP_001018214.1 or SEEN513_RS15855) or SEEN513_RS17675 or SEEN513_RS11535 or SEEN513_RS15275 or SEEN513_RS12500 or (WP_000133541.1 or SEEN513_RS03170) or (SEEN513_RS12500 or SEEN513_RS17470). MetaNetX MNXR63973.
- Glycylleucine + H2O ⇌ Glycine + L-leucine in the cytosol. Hydrolysis of Glycylleucine (EC 3.4.11.2), encoded by (SEEN513_RS15855 or WP_001018214.1) or SEEN513_RS17675 or SEEN513_RS11535 or SEEN513_RS15275 or SEEN513_RS12500 or (SEEN513_RS03170 or WP_000133541.1) or (SEEN513_RS17470 or SEEN513_RS12500). MetaNetX MNXR100349.
- Glycylphenylalanine + H2O ⇌ Glycine + L-phenylalanine in the cytosol. Hydrolysis of Glycylphenylalanine (EC 3.4.11.2), encoded by (WP_001018214.1 or SEEN513_RS15855) or SEEN513_RS17675 or SEEN513_RS11535 or SEEN513_RS15275 or SEEN513_RS12500 or (SEEN513_RS03170 or WP_000133541.1) or (SEEN513_RS17470 or SEEN513_RS12500). MetaNetX MNXR100357.
- Glycylproline + H2O ⇌ Glycine + L-proline in the cytosol. Hydrolysis of Prolylglycine (EC 3.4.13.18), encoded by (SEEN513_RS15855 or WP_001018214.1) or SEEN513_RS17675 or SEEN513_RS11535 or SEEN513_RS15275 or SEEN513_RS12500 or (SEEN513_RS03170 or WP_000133541.1) or (SEEN513_RS12500 or SEEN513_RS17470). MetaNetX MNXR100360.
- Glycyl-L-tyrosine + H2O ⇌ Glycine + L-tyrosine in the cytosol. Hydrolysis of Glycyl-L-tyrosine (EC 3.4.11.23), encoded by (SEEN513_RS15855 or WP_001018214.1) or SEEN513_RS17675 or SEEN513_RS11535 or SEEN513_RS15275 or SEEN513_RS12500 or (SEEN513_RS03170 or WP_000133541.1) or (SEEN513_RS12500 or SEEN513_RS17470). MetaNetX MNXR29607.
- Gly-Cys + H2O → L-cysteine + Glycine in the cytosol. Gly-Cys aminopeptidase, encoded by (SEEN513_RS15855 or WP_001018214.1) or SEEN513_RS17675 or SEEN513_RS11535 or SEEN513_RS15275 or SEEN513_RS12500 or (WP_000133541.1 or SEEN513_RS03170) or (SEEN513_RS17470 or SEEN513_RS12500). MetaNetX MNXR29604.

Subsystem: Peptide metabolism